AGORA2 Helicobacter pylori 98 10: Exchange/demand reaction
Organism: Helicobacter pylori 98 10
117 reactions and 101 genes.
Reactions are grouped by the subsystem they have in other AGORA2 strains.

- ATP + H2O → ADP + H+ + phosphate in the cytoplasm. Demand for ATP, Cytosolic, no gene assigned. MetaNetX MNXR892.
- → DNA replication in the cytoplasm. DNA replication, encoded by unknown gene and (WP_001153708.1 or HP9810_RS04240) and unknown genes and HP9810_RS07595 and unknown gene and HP9810_RS05390 and (WP_001182028.1 or HP9810_RS07600) and unknown gene and HP9810_RS03700 and unknown gene and (HP9810_RS09140 or WP_000601515.1) and unknown genes and (HP9810_RS09080 or WP_000681486.1) and unknown gene and HP9810_RS07180 and HP9810_RS04795 and (WP_000482464.1 or HP9810_RS03730).
- → Protein biosynthesis in the cytoplasm. Protein biosynthesis, encoded by HP9810_RS04055 and unknown gene and HP9810_RS04045 and HP9810_RS03995 and HP9810_RS03990 and HP9810_RS02955 and HP9810_RS05860 and HP9810_RS01115 and HP9810_RS04015 and HP9810_RS03725 and (WP_000335032.1 or HP9810_RS09230) and HP9810_RS07655 and HP9810_RS01120 and HP9810_RS07425 and HP9810_RS04050 and HP9810_RS03960 and HP9810_RS03450 and HP9810_RS08530 and HP9810_RS02430 and HP9810_RS05530 and HP9810_RS06310 and HP9810_RS04000 and HP9810_RS04040 and HP9810_RS04020 and HP9810_RS08720 and HP9810_RS02205 and HP9810_RS07510 and HP9810_RS03770 and HP9810_RS08810 and HP9810_RS04065 and unknown gene and HP9810_RS04030 and HP9810_RS06945 and HP9810_RS07430 and HP9810_RS03940 and HP9810_RS05105 and HP9810_RS06315 and HP9810_RS02865 and HP9810_RS08715 and HP9810_RS01500 and HP9810_RS06305 and HP9810_RS06915 and HP9810_RS05455 and HP9810_RS03955 and (WP_025444610.1 or HP9810_RS04750) and HP9810_RS09195 and HP9810_RS04010 and HP9810_RS04025 and HP9810_RS06350 and HP9810_RS06440 and HP9810_RS05545 and HP9810_RS04525 and HP9810_RS05070 and HP9810_RS04060 and HP9810_RS08820 and HP9810_RS04005 and HP9810_RS05950 and HP9810_RS06325 and HP9810_RS03980 and HP9810_RS02960 and HP9810_RS06330 and HP9810_RS07550 and HP9810_RS08805 and HP9810_RS05290 and HP9810_RS04420 and HP9810_RS03985 and HP9810_RS06075 and unknown genes and HP9810_RS03395 and HP9810_RS05610 and HP9810_RS04070 and HP9810_RS03735 and HP9810_RS03950 and HP9810_RS06935 and HP9810_RS04035 and HP9810_RS08590.
- → RNA transcription in the cytoplasm. RNA transcription, encoded by unknown genes and HP9810_RS07240 and HP9810_RS06920 and (HP9810_RS05450 or WP_001112456.1) and unknown gene and HP9810_RS06320 and unknown gene and HP9810_RS09445 and (HP9810_RS04400 or WP_000792223.1) and HP9810_RS03945 and HP9810_RS06320 and (HP9810_RS08740 or WP_000725901.1).
Boundary reactions, cytoplasm, leaves the system: 4-Hydroxy-benzyl alcohol; 5-deoxyribose; 5-Methylthio-D-ribose; S-Adenosyl-4-methylthio-2-oxobutanoate; Sodium; Biotin; 5-Deoxyadenosine; L-homocysteine; KDO(2)-lipid IV(A) with laurate.
Boundary reactions, cytoplasm, both ways: 4,5-dihydroxy-2,3-pentanedione; Produced biomass; Sulfur.
Boundary reactions, extracellular, both ways: 7-Aminoclonazepam; Acetate; Acetoacetate; Adenine; Adenosylcobalamin; 2-Oxoglutarate; L-alanine; L-alanyl-L-aspartate; L-alanyl-L-glutamine; L-alanyl-L-glutamate; L-alanylglycine; L-alanyl-L-histidine; L-alanyl-L-leucine; L-alanyl-L-threonine; 7-Amino Nitrozepam; L-arginine; L-asparagine; L-aspartate; Biotin; Butyrate; benzoate; Benzamide; calcium(2+); Cadmium; L-cysteinylglycine; Chloramphenicol; Chloride; Carbon dioxide; Co2+; Cu2+; L-cysteine; Clonazepam; Fe2+; Fe3+; Folate; Fumarate; D-gluconate; L-glutamine; L-glutamate; Glycine; Glycyl-L-asparagine; Glycyl-L-aspartate; glycine betaine; Glycerol; Gly-Cys; Glycyl-L-glutamine; Glycyl-L-glutamate; Glycylleucine; Glycyl-L-methionine; Glycylphenylalanine; Glycylproline; Glycyl-L-tyrosine; proton; Water; Hydrogen sulfide; Hg2+; L-histidine; Hypoxanthine; L-isoleucine; potassium; L-lactate; L-leucine; L-lysine; L-malate; D-Methionine; L-methionine; L-methionyl-L-alanine; L-methionine-R-sulfoxide; L-Methionine Sulfoxide; magnesium; Mn2+; Menaquinone 8; Sodium; Nicotinamide; Nitrosochloramphenicol; Ammonium; nickel; Nitrite; Nitrazepam, Benzalin, Neozepam; O2; Lead; L-phenylalanine; Protoheme; hydrogenphosphate; Pimelate; (R)-Pantothenate; Diphosphate; L-proline; Putrescine; Pyridoxine; Pyruvate; Riboflavin; L-serine; sulfate; Spermidine; Succinate; Thiamin; Thymidine; Urea; L-valine; Zinc.

Genes: WP_001153708.1, HP9810_RS04240, HP9810_RS07595, HP9810_RS05390, WP_001182028.1, HP9810_RS07600, HP9810_RS03700, HP9810_RS09140, WP_000601515.1, HP9810_RS09080, WP_000681486.1, HP9810_RS07180, HP9810_RS04795, WP_000482464.1, HP9810_RS03730, HP9810_RS04055, HP9810_RS04045, HP9810_RS03995, HP9810_RS03990, HP9810_RS02955, HP9810_RS05860, HP9810_RS01115, HP9810_RS04015, HP9810_RS03725, WP_000335032.1, HP9810_RS09230, HP9810_RS07655, HP9810_RS01120, HP9810_RS07425, HP9810_RS04050, HP9810_RS03960, HP9810_RS03450, HP9810_RS08530, HP9810_RS02430, HP9810_RS05530, HP9810_RS06310, HP9810_RS04000, HP9810_RS04040, HP9810_RS04020, HP9810_RS08720, HP9810_RS02205, HP9810_RS07510, HP9810_RS03770, HP9810_RS08810, HP9810_RS04065, HP9810_RS04030, HP9810_RS06945, HP9810_RS07430, HP9810_RS03940, HP9810_RS05105, HP9810_RS06315, HP9810_RS02865, HP9810_RS08715, HP9810_RS01500, HP9810_RS06305, HP9810_RS06915, HP9810_RS05455, HP9810_RS03955, WP_025444610.1, HP9810_RS04750, HP9810_RS09195, HP9810_RS04010, HP9810_RS04025, HP9810_RS06350, HP9810_RS06440, HP9810_RS05545, HP9810_RS04525, HP9810_RS05070, HP9810_RS04060, HP9810_RS08820, HP9810_RS04005, HP9810_RS05950, HP9810_RS06325, HP9810_RS03980, HP9810_RS02960, HP9810_RS06330, HP9810_RS07550, HP9810_RS08805, HP9810_RS05290, HP9810_RS04420, HP9810_RS03985, HP9810_RS06075, HP9810_RS03395, HP9810_RS05610, HP9810_RS04070, HP9810_RS03735, HP9810_RS03950, HP9810_RS06935, HP9810_RS04035, HP9810_RS08590, HP9810_RS07240, HP9810_RS06920, HP9810_RS05450, WP_001112456.1, HP9810_RS06320, HP9810_RS09445, HP9810_RS04400, WP_000792223.1, HP9810_RS03945, HP9810_RS08740, WP_000725901.1